# Cardiolipin Biosynthesis CL(22:5(7Z,10Z,13Z,16Z,19Z)/18:0/14:0/20:3(11Z,14Z,17Z)) (SMP0239054)

Organism: Homo sapiens
Category: Metabolite Pathway / Metabolic

## Reactions among these elements
1. Dihydroxyacetone phosphate + NADH => Glycerol 3-phosphate + NAD; catalyst: Glycerol-3-phosphate dehydrogenase [NAD(+)], cytoplasmic (GPD1)
2. Clupanodonoyl-CoA + Glycerol 3-phosphate => Coenzyme A + LysoPA(22:5(7Z,10Z,13Z,16Z,19Z)/0:0); catalyst: Glycerol-3-phosphate acyltransferase (GPAM)
3. LysoPA(22:5(7Z,10Z,13Z,16Z,19Z)/0:0) + Stearoyl-CoA => PA(22:5(7Z,10Z,13Z,16Z,19Z)/18:0) + Coenzyme A; catalyst: 1-Acyl-sn-glycerol-3-phosphate acyltransferase epsilon (AGPAT5)
4. Cytidine triphosphate + PA(22:5(7Z,10Z,13Z,16Z,19Z)/18:0) => Pyrophosphate + CDP-DG(22:5(7Z,10Z,13Z,16Z,19Z)/18:0); catalyst: Phosphatidate cytidylyltransferase 2 (CDS2)
5. CDP-DG(22:5(7Z,10Z,13Z,16Z,19Z)/18:0) + Glycerol 3-phosphate => PGP(22:5(7Z,10Z,13Z,16Z,19Z)/18:0) + Cytidine monophosphate; catalyst: CDP-diacylglycerol--glycerol-3-phosphate 3-phosphatidyltransferase, mitochondrial (PGS1)

## Proteins
Glycerol-3-phosphate dehydrogenase [NAD(+)], cytoplasmic (GPD1, P21695); 1-Acyl-sn-glycerol-3-phosphate acyltransferase epsilon (AGPAT5, Q9NUQ2); Phosphatidate cytidylyltransferase 2 (CDS2, O95674); CDP-diacylglycerol--glycerol-3-phosphate 3-phosphatidyltransferase, mitochondrial (PGS1, Q32NB8); Phosphatidylglycerophosphatase and protein-tyrosine phosphatase 1 (PTPMT1, Q8WUK0); Cardiolipin synthase (CRLS1, Q9UJA2); Glycerol-3-phosphate acyltransferase

## Genes in the diagram
GPAM

## Metabolites
CDP-DG(22:5(7Z,10Z,13Z,16Z,19Z)/18:0); Clupanodonoyl-CoA; Coenzyme A; Cytidine monophosphate; Cytidine triphosphate; Dihydroxyacetone phosphate; Glycerol 3-phosphate; Hydrogen Ion; LysoPA(22:5(7Z,10Z,13Z,16Z,19Z)/0:0); NAD; NADH; PA(22:5(7Z,10Z,13Z,16Z,19Z)/18:0); PG(16:0/16:0); PGP(22:5(7Z,10Z,13Z,16Z,19Z)/18:0); Phosphate; Pyrophosphate; Stearoyl-CoA; Water

## Description
Cardiolipin (CL) is an important component of the inner mitochondrial membrane where it constitutes about 20% of the total lipid composition. It is essential for the optimal function of numerous enzymes that are involved in mitochondrial energy metabolism (Wikipedia). Cardiolipin biosynthesis occurs mainly in the mitochondria, but there also exists an alternative synthesis route for CDP-diacylglycerol that takes place in the endoplasmic reticulum. This second route may supplement this pathway. All membrane-localized enzymes are coloured dark green in the image. First, dihydroxyacetone phosphate (or glycerone phosphate) from glycolysis is used by the cytosolic enzyme glycerol-3-phosphate dehydrogenase [NAD(+)] to synthesize sn-glycerol 3-phosphate. Second, the mitochondrial outer membrane enzyme glycerol-3-phosphate acyltransferase esterifies an acyl-group to the sn-1 position of sn-glycerol 3-phosphate to form 1-acyl-sn-glycerol 3-phosphate (lysophosphatidic acid or LPA). Third, the enzyme 1-acyl-sn-glycerol-3-phosphate acyltransferase converts LPA into phosphatidic acid (PA or 1,2-diacyl-sn-glycerol 3-phosphate) by esterifying an acyl-group to the sn-2 position of the glycerol backbone. PA is then transferred to the inner mitochondrial membrane to continue cardiolipin synthesis. Fourth, magnesium-dependent phosphatidate cytidylyltransferase catalyzes the conversion of PA into CDP-diacylglycerol. Fifth, CDP-diacylglycerol--glycerol-3-phosphate 3-phosphatidyltransferase synthesizes phosphatidylglycerophosphate (PGP). Sixth, phosphatidylglycerophosphatase and protein-tyrosine phosphatase dephosphorylates PGP to form phosphatidylglycerol (PG). Last, cardiolipin synthase catalyzes the synthesis of cardiolipin by transferring a phosphatidyl group from a second CDP-diacylglycerol to PG. It requires a divalent metal cation cofactor.

## References
PMID 16678169, PMID 21173190, PMID 22409430, PMID 18238778, PMID 24549054, PMID 7772607, PMID 14702039, PMID 17974005